prepared_model (Unsaif/metabolic_modelling_advancements): Glycerophospholipid metabolism
Organism: Pseudomonas putida KT2440
146 reactions and 25 genes.
The model file names no subsystems; reactions are grouped by the subsystem or pathway that their identifiers have in BiGG, VMH, KEGG or MetaCyc, so a group may be only a fragment of its pathway.

reaction | equation | compartment | EC | gene rule | PMID
2AACLPGT160: 2 acyl acyl carrier protein glycerophospho glycerol acyltransferase  n C160 | 2-Acyl-sn-glycero-3-phosphoglycerol (n-C16:0) + Palmitoyl-ACP (n-C16:0ACP) -> Acyl carrier protein + Phosphatidylglycerol (dihexadecanoyl, n-C16:0) | cytosol | - | PP_1700 | -
2AACLPGT161: 2 acyl acyl carrier protein glycerophospho glycerol acyltransferase  n C160 | 2-Acyl-sn-glycero-3-phosphoglycerol (n-C16:1) + Cis-hexadec-9-enoyl-[acyl-carrier protein] (n-C16:1) -> Acyl carrier protein + Phosphatidylglycerol (dihexadec-9-enoyl, n-C16:1) | cytosol | - | PP_1700 | -
CFAS160G: Cyclopropane fatty acid synthase (Phosphatidylglycerol, n-C16:0) | 2 S-Adenosyl-L-methionine + Phosphatidylglycerol (dihexadec-9-enoyl, n-C16:1) -> 2 S-Adenosyl-L-homocysteine + Cyclopropane phosphatidylglycerol (dihexadec-9,10-cyclo-anoyl, n-C16:0 cyclo) + 2 H+ | cytosol | 2.1.1.79 | cfa or PP_5365 | -
2AACLPGT180: 2 acyl acyl carrier protein glycerophospho glycerol acyltransferase  n C160 | 2-Acyl-sn-glycero-3-phosphoglycerol (n-C18:0) + Octadecanoyl-ACP (n-C18:0ACP) -> Acyl carrier protein + Phosphatidylglycerol (dioctadecanoyl, n-C18:0) | cytosol | - | PP_1700 | -
2AACLPGT181: 2 acyl acyl carrier protein glycerophospho glycerol acyltransferase  n C160 | 2-Acyl-sn-glycero-3-phosphoglycerol (n-C18:1) + Cis-octadec-11-enoyl-[acyl-carrier protein] (n-C18:1) -> Acyl carrier protein + Phosphatidylglycerol (dioctadec-11-enoyl, n-C18:1) | cytosol | - | PP_1700 | -
CFAS180G: Cyclopropane fatty acid synthase (Phosphatidylglycerol, n-C18:0) | 2 S-Adenosyl-L-methionine + Phosphatidylglycerol (dioctadec-11-enoyl, n-C18:1) -> 2 S-Adenosyl-L-homocysteine + Cyclopropane phosphatidylglycerol (dioctadec-11,12-cyclo-anoyl, n-C18:0 cyclo) + 2 H+ | cytosol | 2.1.1.79 | cfa | -
2AACLPPEAT160: 2 acyl acyl carrier protein glycerophospho glycerol acyltransferase  n C160 | 2-Acyl-sn-glycero-3-phosphoethanolamine (n-C16:0) + Palmitoyl-ACP (n-C16:0ACP) -> Acyl carrier protein + Phosphatidylethanolamine (dihexadecanoyl, n-C16:0) | cytosol | - | PP_1700 | -
2AACLPPEAT161: 2 acyl acyl carrier protein glycerophospho glycerol acyltransferase  n C160 | 2-Acyl-sn-glycero-3-phosphoethanolamine (n-C16:1) + Cis-hexadec-9-enoyl-[acyl-carrier protein] (n-C16:1) -> Acyl carrier protein + Phosphatidylethanolamine (dihexadec-9enoyl, n-C16:1) | cytosol | - | PP_1700 | -
CFAS160E: Cyclopropane fatty acid synthase (Phosphatidylethanolamine, n-C16:0) | 2 S-Adenosyl-L-methionine + Phosphatidylethanolamine (dihexadec-9enoyl, n-C16:1) -> 2 S-Adenosyl-L-homocysteine + Cyclopropane phosphatidylethanolamine (dihexadec-9,10-cyclo-anoyl, n-C16:0 cyclo) + 2 H+ | cytosol | 2.1.1.79 | cfa or PP_5365 | -
2AACLPPEAT180: 2 acyl acyl carrier protein glycerophospho glycerol acyltransferase  n C160 | 2-Acyl-sn-glycero-3-phosphoethanolamine (n-C18:0) + Octadecanoyl-ACP (n-C18:0ACP) -> Acyl carrier protein + Phosphatidylethanolamine (dioctadecanoyl, n-C18:0) | cytosol | - | PP_1700 | -
2AACLPPEAT181: 2 acyl acyl carrier protein glycerophospho glycerol acyltransferase  n C160 | 2-Acyl-sn-glycero-3-phosphoethanolamine (n-C18:1) + Cis-octadec-11-enoyl-[acyl-carrier protein] (n-C18:1) -> Acyl carrier protein + Phosphatidylethanolamine (dioctadec-11-enoyl, n-C18:1) | cytosol | - | PP_1700 | -
CFAS180E: Cyclopropane fatty acid synthase (Phosphatidylethanolamine, n-C18:0) | 2 S-Adenosyl-L-methionine + Phosphatidylethanolamine (dioctadec-11-enoyl, n-C18:1) -> 2 S-Adenosyl-L-homocysteine + Cyclopropane phosphatidylethanolamine (dioctadec-11,12-cyclo-anoyl, n-C18:0 cyclo) + 2 H+ | cytosol | 2.1.1.79 | cfa | -
ACPPAT120: Acyl-(acyl carrier protein):phosphate acyltransferase (C12:0) | Dodecanoyl-ACP (n-C12:0ACP) + H+ + Phosphate -> Acyl carrier protein + Dodecanoly-phosphate (n-C12:0) | cytosol | - | acpP and plsX | -
APG3PAT120: Acyl-phosphate:glycerol-3-phosphate acyltransferase (C12:0) | Dodecanoly-phosphate (n-C12:0) + Glycerol 3-phosphate -> 1-dodecanoyl-sn-glycerol 3-phosphate + H+ + Phosphate | cytosol | - | plsY | -
AGPAT120: 1-tetradecanoyl-sn-glycerol 3-phosphate O-acyltransferase (n-C12:0) | 1-dodecanoyl-sn-glycerol 3-phosphate + Dodecanoyl-ACP (n-C12:0ACP) -> Acyl carrier protein + 1,2-didodecanoyl-sn-glycerol 3-phosphate | cytosol | 2.3.1.51 | plsC or PP_0058 | -
PAPA120: Phosphatidate phosphatase (n-C12:0) | H2O + 1,2-didodecanoyl-sn-glycerol 3-phosphate -> 1,2-Diacyl-sn-glycerol (didodecanoyl, n-C12:0) + Phosphate | cytosol | - | - | -
DAGK120: Diacylglycerol kinase (n-C12:0) | 1,2-Diacyl-sn-glycerol (didodecanoyl, n-C12:0) + ATP -> ADP + H+ + 1,2-didodecanoyl-sn-glycerol 3-phosphate | cytosol | - | dgkA-I or dgkA-II | -
DASYN120: CDP-diacylglycerol synthetase (n-C12:0) | CTP + H+ + 1,2-didodecanoyl-sn-glycerol 3-phosphate -> CDP-1,2-didodecanoylglycerol + Diphosphate | cytosol | 2.7.7.41 | cdsA | -
PGSA120: Phosphatidylglycerol synthase (n-C12:0) | CDP-1,2-didodecanoylglycerol + Glycerol 3-phosphate -> CMP + H+ + Phosphatidylglycerophosphate (didodecanoyl, n-C12:0) | cytosol | 2.7.8.5 | pgsA | -
PGPP120: Phosphatidylglycerol phosphate phosphatase (n-C14:0) | H2O + Phosphatidylglycerophosphate (didodecanoyl, n-C12:0) -> Phosphatidylglycerol (didodecanoyl, n-C12:0) + Phosphate | cytosol | 3.1.3.27 | pgpA | -
PSSA120: Phosphatidylserine syntase (n-C12:0) | CDP-1,2-didodecanoylglycerol + L-Serine -> CMP + H+ + Phosphatidylserine (didodecanoyl, n-C12:0) | cytosol | 2.7.8.8 | PP_4677 or pssA | -
PSD120: Phosphatidylserine decarboxylase (n-C12:0) | H+ + Phosphatidylserine (didodecanoyl, n-C12:0) -> CO2 + Phosphatidylethanolamine (didodecanoyl, n-C12:0) | cytosol | 4.1.1.65 | psd | -
ACPPAT140: Acyl-(acyl carrier protein):phosphate acyltransferase (C14:0) | H+ + Myristoyl-ACP (n-C14:0ACP) + Phosphate -> Acyl carrier protein + Tetradecanoyl-phosphate (n-C14:0) | cytosol | - | acpP and plsX | -
APG3PAT140: Acyl-phosphate:glycerol-3-phosphate acyltransferase (C14:0) | Glycerol 3-phosphate + Tetradecanoyl-phosphate (n-C14:0) -> 1-tetradecanoyl-sn-glycerol 3-phosphate + H+ + Phosphate | cytosol | - | plsY | -
AGPAT140: 1-tetradecanoyl-sn-glycerol 3-phosphate O-acyltransferase (n-C14:0) | 1-tetradecanoyl-sn-glycerol 3-phosphate + Myristoyl-ACP (n-C14:0ACP) -> Acyl carrier protein + 1,2-ditetradecanoyl-sn-glycerol 3-phosphate | cytosol | 2.3.1.51 | plsC or PP_0058 | -
PAPA140: Phosphatidate phosphatase (n-C14:0) | H2O + 1,2-ditetradecanoyl-sn-glycerol 3-phosphate -> 1,2-Diacyl-sn-glycerol (ditetradecanoyl, n-C14:0) + Phosphate | cytosol | - | - | -
DAGK140: Diacylglycerol kinase (n-C14:0) | 1,2-Diacyl-sn-glycerol (ditetradecanoyl, n-C14:0) + ATP -> ADP + H+ + 1,2-ditetradecanoyl-sn-glycerol 3-phosphate | cytosol | - | dgkA-I or dgkA-II | -
DASYN140: CDP-diacylglycerol synthetase (n-C14:0) | CTP + H+ + 1,2-ditetradecanoyl-sn-glycerol 3-phosphate -> CDP-1,2-ditetradecanoylglycerol + Diphosphate | cytosol | 2.7.7.41 | cdsA | -
PGSA140: Phosphatidylglycerol synthase (n-C14:0) | CDP-1,2-ditetradecanoylglycerol + Glycerol 3-phosphate -> CMP + H+ + Phosphatidylglycerophosphate (ditetradecanoyl, n-C14:0) | cytosol | - | pgsA | -
PGPP140: Phosphatidylglycerol phosphate phosphatase (n-C14:0) | H2O + Phosphatidylglycerophosphate (ditetradecanoyl, n-C14:0) -> Phosphatidylglycerol (ditetradecanoyl, n-C14:0) + Phosphate | cytosol | - | pgpA | -
PSSA140: Phosphatidylserine syntase (n-C14:0) | CDP-1,2-ditetradecanoylglycerol + L-Serine -> CMP + H+ + Phosphatidylserine (ditetradecanoyl, n-C14:0) | cytosol | - | pssA or PP_4677 | -
PSD140: Phosphatidylserine decarboxylase (n-C14:0) | H+ + Phosphatidylserine (ditetradecanoyl, n-C14:0) -> CO2 + Phosphatidylethanolamine (ditetradecanoyl, n-C14:0) | cytosol | - | psd | -
ACPPAT141: Acyl-(acyl carrier protein):phosphate acyltransferase (C14:1) | H+ + Phosphate + Cis-tetradec-7-enoyl-[acyl-carrier protein] (n-C14:1) -> Acyl carrier protein + Tetradecanoyl-phosphate (n-C14:1) | cytosol | - | acpP and plsX | -
APG3PAT141: Acyl-phosphate:glycerol-3-phosphate acyltransferase (C14:1) | Glycerol 3-phosphate + Tetradecanoyl-phosphate (n-C14:1) -> 1-tetradec-7-enoyl-sn-glycerol 3-phosphate + H+ + Phosphate | cytosol | - | plsY | -
AGPAT141: 1-tetradec-7-enoyl-sn-glycerol 3-phosphate O-acyltransferase (n-C14:1) | 1-tetradec-7-enoyl-sn-glycerol 3-phosphate + Cis-tetradec-7-enoyl-[acyl-carrier protein] (n-C14:1) -> Acyl carrier protein + 1,2-ditetradec-7-enoyl-sn-glycerol 3-phosphate | cytosol | 2.3.1.51 | PP_0058 or plsC | -
PAPA141: Phosphatidate phosphatase (n-C14:1) | H2O + 1,2-ditetradec-7-enoyl-sn-glycerol 3-phosphate -> 1,2-Diacyl-sn-glycerol (ditetradec-7-enoyl, n-C14:1) + Phosphate | cytosol | - | - | -
DAGK141: Diacylglycerol kinase (n-C14:1) | 1,2-Diacyl-sn-glycerol (ditetradec-7-enoyl, n-C14:1) + ATP -> ADP + H+ + 1,2-ditetradec-7-enoyl-sn-glycerol 3-phosphate | cytosol | - | dgkA-II or dgkA-I | -
DASYN141: CDP-diacylglycerol synthetase (n-C14:1) | CTP + H+ + 1,2-ditetradec-7-enoyl-sn-glycerol 3-phosphate -> CDP-1,2-ditetradec-7-enoylglycerol + Diphosphate | cytosol | 2.7.7.41 | cdsA | -
PGSA141: Phosphatidylglycerol synthase (n-C14:1) | CDP-1,2-ditetradec-7-enoylglycerol + Glycerol 3-phosphate -> CMP + H+ + Phosphatidylglycerophosphate (ditetradec-7-enoyl, n-C14:1) | cytosol | - | pgsA | -
PGPP141: Phosphatidylglycerol phosphate phosphatase (n-C14:1) | H2O + Phosphatidylglycerophosphate (ditetradec-7-enoyl, n-C14:1) -> Phosphatidylglycerol (ditetradec-7-enoyl, n-C14:1) + Phosphate | cytosol | - | pgpA | -
PSSA141: Phosphatidylserine syntase (n-C14:1) | CDP-1,2-ditetradec-7-enoylglycerol + L-Serine -> CMP + H+ + Phosphatidylserine (ditetradec-7-enoyl, n-C14:1) | cytosol | - | pssA or PP_4677 | -
PSD141: Phosphatidylserine decarboxylase (n-C14:1) | H+ + Phosphatidylserine (ditetradec-7-enoyl, n-C14:1) -> CO2 + Phosphatidylethanolamine (ditetradec-7-enoyl, n-C14:1) | cytosol | - | psd | -
ACPPAT160: Acyl-(acyl carrier protein):phosphate acyltransferase (C16:0) | H+ + Palmitoyl-ACP (n-C16:0ACP) + Phosphate -> Acyl carrier protein + Hexadecanoyl-phosphate (n-C16:0) | cytosol | - | acpP and plsX | -
APG3PAT160: Acyl-phosphate:glycerol-3-phosphate acyltransferase (C16:0) | Glycerol 3-phosphate + Hexadecanoyl-phosphate (n-C16:0) -> 1-hexadecanoyl-sn-glycerol 3-phosphate + H+ + Phosphate | cytosol | - | plsY | -
AGPAT160: 1-hexadecanoyl-sn-glycerol 3-phosphate O-acyltransferase (n-C16:0) | 1-hexadecanoyl-sn-glycerol 3-phosphate + Palmitoyl-ACP (n-C16:0ACP) -> Acyl carrier protein + 1,2-dihexadecanoyl-sn-glycerol 3-phosphate | cytosol | 2.3.1.51 | plsC or PP_0058 | -
PAPA160: Phosphatidate phosphatase (n-C16:0) | H2O + 1,2-dihexadecanoyl-sn-glycerol 3-phosphate -> 1,2-Diacyl-sn-glycerol (dihexadecanoyl, n-C16:0) + Phosphate | cytosol | 3.1.3.4 | - | -
DAGK160: Diacylglycerol kinase (n-C16:0) | 1,2-Diacyl-sn-glycerol (dihexadecanoyl, n-C16:0) + ATP -> ADP + H+ + 1,2-dihexadecanoyl-sn-glycerol 3-phosphate | cytosol | 2.7.1.107 | dgkA-I or dgkA-II or yegS | -
DASYN160: CDP-diacylglycerol synthetase (n-C16:0) | CTP + H+ + 1,2-dihexadecanoyl-sn-glycerol 3-phosphate -> CDP-1,2-dihexadecanoylglycerol + Diphosphate | cytosol | 2.7.7.41 | cdsA | -
PGSA160: Phosphatidylglycerol synthase (n-C16:0) | CDP-1,2-dihexadecanoylglycerol + Glycerol 3-phosphate -> CMP + H+ + Phosphatidylglycerophosphate (dihexadecanoyl, n-C16:0) | cytosol | 2.7.8.5 | pgsA | -
PGPP160: Phosphatidylglycerol phosphate phosphatase (n-C16:0) | H2O + Phosphatidylglycerophosphate (dihexadecanoyl, n-C16:0) -> Phosphatidylglycerol (dihexadecanoyl, n-C16:0) + Phosphate | cytosol | 3.1.3.27 | pgpA | -
PSSA160: Phosphatidylserine syntase (n-C16:0) | CDP-1,2-dihexadecanoylglycerol + L-Serine -> CMP + H+ + Phosphatidylserine (dihexadecanoyl, n-C16:0) | cytosol | 2.7.8.8 | PP_4677 or pssA | -
PSD160: Phosphatidylserine decarboxylase (n-C16:0) | H+ + Phosphatidylserine (dihexadecanoyl, n-C16:0) -> CO2 + Phosphatidylethanolamine (dihexadecanoyl, n-C16:0) | cytosol | 4.1.1.65 | psd | -
ACPPAT161: Acyl-(acyl carrier protein):phosphate acyltransferase (C16:1) | H+ + Cis-hexadec-9-enoyl-[acyl-carrier protein] (n-C16:1) + Phosphate -> Acyl carrier protein + Hexadecanoyl-phosphate (n-C16:1) | cytosol | - | acpP and plsX | -
APG3PAT161: Acyl-phosphate:glycerol-3-phosphate acyltransferase (C16:1) | Glycerol 3-phosphate + Hexadecanoyl-phosphate (n-C16:1) -> 1-hexadec-9-enoyl-sn-glycerol 3-phosphate + H+ + Phosphate | cytosol | - | plsY | -
AGPAT161: 1-hexadec-7-enoyl-sn-glycerol 3-phosphate O-acyltransferase (n-C16:1) | 1-hexadec-9-enoyl-sn-glycerol 3-phosphate + Cis-hexadec-9-enoyl-[acyl-carrier protein] (n-C16:1) -> Acyl carrier protein + 1,2-dihexadec-9-enoyl-sn-glycerol 3-phosphate | cytosol | 2.3.1.51 | plsC or PP_0058 | -
PAPA161: Phosphatidate phosphatase (n-C16:1) | H2O + 1,2-dihexadec-9-enoyl-sn-glycerol 3-phosphate -> 1,2-Diacyl-sn-glycerol (dihexadec-9-enoyl, n-C16:1) + Phosphate | cytosol | - | - | -
DAGK161: Diacylglycerol kinase (n-C16:1) | 1,2-Diacyl-sn-glycerol (dihexadec-9-enoyl, n-C16:1) + ATP -> ADP + H+ + 1,2-dihexadec-9-enoyl-sn-glycerol 3-phosphate | cytosol | - | dgkA-I or dgkA-II | -
DASYN161: CDP-diacylglycerol synthetase (n-C16:1) | CTP + H+ + 1,2-dihexadec-9-enoyl-sn-glycerol 3-phosphate -> CDP-1,2-dihexadec-9-enoylglycerol + Diphosphate | cytosol | 2.7.7.41 | cdsA | -
PGSA161: Phosphatidylglycerol synthase (n-C16:1) | CDP-1,2-dihexadec-9-enoylglycerol + Glycerol 3-phosphate -> CMP + H+ + Phosphatidylglycerophosphate (dihexadec-9-enoyl, n-C16:1) | cytosol | 2.7.8.5 | pgsA | -
PGPP161: Phosphatidylglycerol phosphate phosphatase (n-C16:1) | H2O + Phosphatidylglycerophosphate (dihexadec-9-enoyl, n-C16:1) -> Phosphatidylglycerol (dihexadec-9-enoyl, n-C16:1) + Phosphate | cytosol | 3.1.3.27 | pgpA | -
PSSA161: Phosphatidylserine syntase (n-C16:1) | CDP-1,2-dihexadec-9-enoylglycerol + L-Serine -> CMP + H+ + Phosphatidylserine (dihexadec-9-enoyl, n-C16:1) | cytosol | 2.7.8.8 | PP_4677 or pssA | -
PSD161: Phosphatidylserine decarboxylase (n-C16:1) | H+ + Phosphatidylserine (dihexadec-9-enoyl, n-C16:1) -> CO2 + Phosphatidylethanolamine (dihexadec-9enoyl, n-C16:1) | cytosol | 4.1.1.65 | psd | -
ACPPAT180: Acyl-(acyl carrier protein):phosphate acyltransferase (C18:0) | H+ + Octadecanoyl-ACP (n-C18:0ACP) + Phosphate -> Acyl carrier protein + Octadecanoyl-phosphate (n-C18:0) | cytosol | - | acpP and plsX | -
APG3PAT180: Acyl-phosphate:glycerol-3-phosphate acyltransferase (C18:0) | Glycerol 3-phosphate + Octadecanoyl-phosphate (n-C18:0) -> 1-octadecanoyl-sn-glycerol 3-phosphate + H+ + Phosphate | cytosol | - | plsY | -
AGPAT180: 1-octadecanoyl-sn-glycerol 3-phosphate O-acyltransferase (n-C18:0) | 1-octadecanoyl-sn-glycerol 3-phosphate + Octadecanoyl-ACP (n-C18:0ACP) -> Acyl carrier protein + 1,2-dioctadecanoyl-sn-glycerol 3-phosphate | cytosol | 2.3.1.51 | plsC or PP_0058 | -
PAPA180: Phosphatidate phosphatase (n-C18:0) | H2O + 1,2-dioctadecanoyl-sn-glycerol 3-phosphate -> 1,2-Diacyl-sn-glycerol (dioctadecanoyl, n-C18:0) + Phosphate | cytosol | - | - | -
DAGK180: Diacylglycerol kinase (n-C18:0) | 1,2-Diacyl-sn-glycerol (dioctadecanoyl, n-C18:0) + ATP -> ADP + H+ + 1,2-dioctadecanoyl-sn-glycerol 3-phosphate | cytosol | - | dgkA-I or dgkA-II | -
DASYN180: CDP-diacylglycerol synthetase (n-C18:0) | CTP + H+ + 1,2-dioctadecanoyl-sn-glycerol 3-phosphate -> CDP-1,2-dioctadecanoylglycerol + Diphosphate | cytosol | 2.7.7.41 | cdsA | -
PGSA180: Phosphatidylglycerol synthase (n-C18:0) | CDP-1,2-dioctadecanoylglycerol + Glycerol 3-phosphate -> CMP + H+ + Phosphatidylglycerophosphate (dioctadecanoyl, n-C18:0) | cytosol | 2.7.8.5 | pgsA | -
PGPP180: Phosphatidylglycerol phosphate phosphatase (n-C18:0) | H2O + Phosphatidylglycerophosphate (dioctadecanoyl, n-C18:0) -> Phosphatidylglycerol (dioctadecanoyl, n-C18:0) + Phosphate | cytosol | 3.1.3.27 | pgpA | -
PSSA180: Phosphatidylserine syntase (n-C18:0) | CDP-1,2-dioctadecanoylglycerol + L-Serine -> CMP + H+ + Phosphatidylserine (dioctadecanoyl, n-C18:0) | cytosol | 2.7.8.8 | pssA or PP_4677 | -
PSD180: Phosphatidylserine decarboxylase (n-C18:0) | H+ + Phosphatidylserine (dioctadecanoyl, n-C18:0) -> CO2 + Phosphatidylethanolamine (dioctadecanoyl, n-C18:0) | cytosol | 4.1.1.65 | psd | -
ACPPAT181: Acyl-(acyl carrier protein):phosphate acyltransferase (C18:1) | H+ + Cis-octadec-11-enoyl-[acyl-carrier protein] (n-C18:1) + Phosphate -> Acyl carrier protein + Octadecanoyl-phosphate (n-C18:1) | cytosol | - | acpP and plsX | -
APG3PAT181: Acyl-phosphate:glycerol-3-phosphate acyltransferase (C18:1) | Glycerol 3-phosphate + Octadecanoyl-phosphate (n-C18:1) -> 1-octadec-11-enoyl-sn-glycerol 3-phosphate + H+ + Phosphate | cytosol | - | plsY | -
AGPAT181: 1-octadec-7-enoyl-sn-glycerol 3-phosphate O-acyltransferase (n-C18:1) | 1-octadec-11-enoyl-sn-glycerol 3-phosphate + Cis-octadec-11-enoyl-[acyl-carrier protein] (n-C18:1) -> Acyl carrier protein + 1,2-dioctadec-11-enoyl-sn-glycerol 3-phosphate | cytosol | 2.3.1.51 | plsC or PP_0058 | -
PAPA181: Phosphatidate phosphatase (n-C18:1) | H2O + 1,2-dioctadec-11-enoyl-sn-glycerol 3-phosphate -> 1,2-Diacyl-sn-glycerol (dioctadec-11-enoyl, n-C18:1) + Phosphate | cytosol | - | - | -
DAGK181: Diacylglycerol kinase (n-C18:1) | 1,2-Diacyl-sn-glycerol (dioctadec-11-enoyl, n-C18:1) + ATP -> ADP + H+ + 1,2-dioctadec-11-enoyl-sn-glycerol 3-phosphate | cytosol | - | dgkA-I or dgkA-II | -
DASYN181: CDP-diacylglycerol synthetase (n-C18:1) | CTP + H+ + 1,2-dioctadec-11-enoyl-sn-glycerol 3-phosphate -> CDP-1,2-dioctadec-11-enoylglycerol + Diphosphate | cytosol | 2.7.7.41 | cdsA | -
PGSA181: Phosphatidylglycerol synthase (n-C18:1) | CDP-1,2-dioctadec-11-enoylglycerol + Glycerol 3-phosphate -> CMP + H+ + Phosphatidylglycerophosphate (dioctadec-11-enoyl, n-C18:1) | cytosol | 2.7.8.5 | pgsA | -
PGPP181: Phosphatidylglycerol phosphate phosphatase (n-C18:1) | H2O + Phosphatidylglycerophosphate (dioctadec-11-enoyl, n-C18:1) -> Phosphatidylglycerol (dioctadec-11-enoyl, n-C18:1) + Phosphate | cytosol | 3.1.3.27 | pgpA | -
PSSA181: Phosphatidylserine syntase (n-C18:1) | CDP-1,2-dioctadec-11-enoylglycerol + L-Serine -> CMP + H+ + Phosphatidylserine (dioctadec-11-enoyl, n-C18:1) | cytosol | 2.7.8.8 | PP_4677 or pssA | -
PSD181: Phosphatidylserine decarboxylase (n-C18:1) | H+ + Phosphatidylserine (dioctadec-11-enoyl, n-C18:1) -> CO2 + Phosphatidylethanolamine (dioctadec-11-enoyl, n-C18:1) | cytosol | 4.1.1.65 | psd | -
ALPATE160pp: Apolipoprotein N-acyltransferase (phosphatidylethanolamine, periplasm) | Applipoprotein + Phosphatidylethanolamine (dihexadecanoyl, n-C16:0) -> 2-Acyl-sn-glycero-3-phosphoethanolamine (n-C16:0) + Lipoprotein | periplasm | - | lnt and PP_5226 | -
ALPATE161pp: Apolipoprotein N acyltransferase  phosphatidylethanolamine  periplasm | Applipoprotein + Phosphatidylethanolamine (dihexadec-9enoyl, n-C16:1) -> 2-Acyl-sn-glycero-3-phosphoethanolamine (n-C16:1) + Lipoprotein acylated C161 | periplasm | - | lnt and PP_5226 | -
ALPATE180pp: Apolipoprotein N acyltransferase  phosphatidylethanolamine  periplasm | Applipoprotein + Phosphatidylethanolamine (dioctadecanoyl, n-C18:0) -> 2-Acyl-sn-glycero-3-phosphoethanolamine (n-C18:0) + Lipoprotein acylated C180 | periplasm | - | lnt and PP_5226 | -
ALPATE181pp: Apolipoprotein N acyltransferase  phosphatidylethanolamine  periplasm | Applipoprotein + Phosphatidylethanolamine (dioctadec-11-enoyl, n-C18:1) -> 2-Acyl-sn-glycero-3-phosphoethanolamine (n-C18:1) + Lipoprotein acylated C181 | periplasm | - | lnt and PP_5226 | -
GPDDA2: Glycerophosphodiester phosphodiesterase (Glycerophosphoethanolamine) | Sn-Glycero-3-phosphoethanolamine + H2O -> Ethanolamine + Glycerol 3-phosphate + H+ | cytosol | 3.1.4.46, 3.1.4.2 | ugpQ | -
G3PAT120: Glycerol-3-phosphate acyltransferase (C12:0) | Dodecanoyl-ACP (n-C12:0ACP) + Glycerol 3-phosphate -> 1-dodecanoyl-sn-glycerol 3-phosphate + Acyl carrier protein | cytosol | 2.3.1.15 | plsB | -
G3PAT140: Glycerol-3-phosphate acyltransferase (C14:0) | Glycerol 3-phosphate + Myristoyl-ACP (n-C14:0ACP) -> 1-tetradecanoyl-sn-glycerol 3-phosphate + Acyl carrier protein | cytosol | 2.3.1.15 | plsB | -
G3PAT141: Glycerol-3-phosphate acyltransferase (C14:1) | Glycerol 3-phosphate + Cis-tetradec-7-enoyl-[acyl-carrier protein] (n-C14:1) -> 1-tetradec-7-enoyl-sn-glycerol 3-phosphate + Acyl carrier protein | cytosol | 2.3.1.15 | plsB | -
G3PAT160: Glycerol-3-phosphate acyltransferase (C16:0) | Glycerol 3-phosphate + Palmitoyl-ACP (n-C16:0ACP) -> 1-hexadecanoyl-sn-glycerol 3-phosphate + Acyl carrier protein | cytosol | 2.3.1.15 | plsB | -
G3PAT161: Glycerol-3-phosphate acyltransferase (C16:1) | Glycerol 3-phosphate + Cis-hexadec-9-enoyl-[acyl-carrier protein] (n-C16:1) -> 1-hexadec-9-enoyl-sn-glycerol 3-phosphate + Acyl carrier protein | cytosol | 2.3.1.15 | plsB | -
G3PAT180: Glycerol-3-phosphate acyltransferase (C18:0) | Glycerol 3-phosphate + Octadecanoyl-ACP (n-C18:0ACP) -> 1-octadecanoyl-sn-glycerol 3-phosphate + Acyl carrier protein | cytosol | 2.3.1.15 | plsB | -
G3PAT181: Glycerol-3-phosphate acyltransferase (C18:1) | Glycerol 3-phosphate + Cis-octadec-11-enoyl-[acyl-carrier protein] (n-C18:1) -> 1-octadec-11-enoyl-sn-glycerol 3-phosphate + Acyl carrier protein | cytosol | 2.3.1.15 | plsB | -
GPDDA4: Glycerophosphodiester phosphodiesterase (Glycerophosphoglycerol) | Glycerophosphoglycerol + H2O -> Glycerol 3-phosphate + Glycerol + H+ | cytosol | 3.1.4.46 | ugpQ | -
PGPP120pp: Phosphatidylglycerol phosphate phosphatase (periplasm, n-C14:0) | H2O + Phosphatidylglycerophosphate (didodecanoyl, n-C12:0) -> Phosphatidylglycerol (didodecanoyl, n-C12:0) + Phosphate | periplasm | 3.1.3.27 | pgpA | -
CLPNS120pp: Cardiolipin synthase (periplasmic, n-C12:0) | 2 Phosphatidylglycerol (didodecanoyl, n-C12:0) <-> Cardiolipin (tetradodecanoyl, n-C12:0) + Glycerol | periplasm | - | clsA or clsB | -
CLPNH120pp: Cardiolipin hydrolase (periplasm, n-C12:0) | Cardiolipin (tetradodecanoyl, n-C12:0) + H2O -> H+ + 1,2-didodecanoyl-sn-glycerol 3-phosphate + Phosphatidylglycerol (didodecanoyl, n-C12:0) | periplasm | - | - | -
CLPNS140pp: Cardiolipin synthase (periplasmic, n-C14:0) | 2 Phosphatidylglycerol (ditetradecanoyl, n-C14:0) <-> Cardiolipin (tetratetradecanoyl, n-C14:0) + Glycerol | periplasm | - | clsB or clsA | -
CLPNH140pp: Cardiolipin hydrolase (periplasm, n-C14:0) | Cardiolipin (tetratetradecanoyl, n-C14:0) + H2O -> H+ + 1,2-ditetradecanoyl-sn-glycerol 3-phosphate + Phosphatidylglycerol (ditetradecanoyl, n-C14:0) | periplasm | - | - | -
CLPNS141pp: Cardiolipin synthase (periplasmic, n-C14:1) | 2 Phosphatidylglycerol (ditetradec-7-enoyl, n-C14:1) <-> Cardiolipin (tetratetradec-7-enoyl, n-C14:1) + Glycerol | periplasm | - | clsA or clsB | -
CLPNH141pp: Cardiolipin hydrolase (periplasm, n-C14:1) | Cardiolipin (tetratetradec-7-enoyl, n-C14:1) + H2O -> H+ + 1,2-ditetradec-7-enoyl-sn-glycerol 3-phosphate + Phosphatidylglycerol (ditetradec-7-enoyl, n-C14:1) | periplasm | - | - | -
CLPNS160pp: Cardiolipin synthase (periplasmic, n-C16:0) | 2 Phosphatidylglycerol (dihexadecanoyl, n-C16:0) <-> Cardiolipin (tetrahexadecanoyl, n-C16:0) + Glycerol | periplasm | - | clsA or clsB | -
CLPNH160pp: Cardiolipin hydrolase (periplasm, n-C16:0) | Cardiolipin (tetrahexadecanoyl, n-C16:0) + H2O -> H+ + 1,2-dihexadecanoyl-sn-glycerol 3-phosphate + Phosphatidylglycerol (dihexadecanoyl, n-C16:0) | periplasm | - | - | -
ALPATG160pp: Apolipoprotein N-acyltransferase (phosphatidylglycerol, periplasm) | Applipoprotein + Phosphatidylglycerol (dihexadecanoyl, n-C16:0) -> 2-Acyl-sn-glycero-3-phosphoglycerol (n-C16:0) + Lipoprotein | periplasm | - | lnt and PP_5226 | -
PLIPA1G160pp: Phospholipase A1 (phosphatidylglycerol, n-C16:0) (periplasm) | H2O + Phosphatidylglycerol (dihexadecanoyl, n-C16:0) -> 2-Acyl-sn-glycero-3-phosphoglycerol (n-C16:0) + H+ + Hexadecanoate (n-C16:0) | periplasm | - | - | -
PLIPA2G160pp: Phospholipase A2 (phosphatidylglycerol, n-C16:0) (periplasm) | H2O + Phosphatidylglycerol (dihexadecanoyl, n-C16:0) -> 1-Acyl-sn-glycero-3-phosphoglycerol (n-C16:0) + H+ + Hexadecanoate (n-C16:0) | periplasm | - | - | -
LPLIPAL1G160pp: Lysophospholipase L1 (2-acylglycerophosphoglycerol, n-C16:0) (periplasm) | 1-Acyl-sn-glycero-3-phosphoglycerol (n-C16:0) + H2O -> Glycerophosphoglycerol + H+ + Hexadecanoate (n-C16:0) | periplasm | - | tesA | -
CLPNS161pp: Cardiolipin synthase (periplasmic, n-C16:1) | 2 Phosphatidylglycerol (dihexadec-9-enoyl, n-C16:1) <-> Cardiolipin (tetrahexadec-9-enoyl, n-C16:1) + Glycerol | periplasm | - | clsA or clsB | -
CLPNH161pp: Cardiolipin hydrolase (periplasm, n-C16:1) | Cardiolipin (tetrahexadec-9-enoyl, n-C16:1) + H2O -> H+ + 1,2-dihexadec-9-enoyl-sn-glycerol 3-phosphate + Phosphatidylglycerol (dihexadec-9-enoyl, n-C16:1) | periplasm | - | - | -
ALPATG161pp: Apolipoprotein N acyltransferase  phosphatidylglycerol  periplasm | Applipoprotein + Phosphatidylglycerol (dihexadec-9-enoyl, n-C16:1) -> 2-Acyl-sn-glycero-3-phosphoglycerol (n-C16:1) + Lipoprotein acylated C161 | periplasm | - | lnt and PP_5226 | -
PLIPA1G161pp: Phospholipase A1 (phosphatidylglycerol, n-C16:1) (periplasm) | H2O + Phosphatidylglycerol (dihexadec-9-enoyl, n-C16:1) -> 2-Acyl-sn-glycero-3-phosphoglycerol (n-C16:1) + H+ + Hexadecenoate (n-C16:1) | periplasm | - | - | -
PLIPA2G161pp: Phospholipase A2 (phosphatidylglycerol, n-C16:1) (periplasm) | H2O + Phosphatidylglycerol (dihexadec-9-enoyl, n-C16:1) -> 1-Acyl-sn-glycero-3-phosphoglycerol (n-C16:1) + H+ + Hexadecenoate (n-C16:1) | periplasm | - | - | -
LPLIPAL1G161pp: Lysophospholipase L1 (2-acylglycerophosphoglycerol, n-C16:1) (periplasm) | 1-Acyl-sn-glycero-3-phosphoglycerol (n-C16:1) + H2O -> Glycerophosphoglycerol + H+ + Hexadecenoate (n-C16:1) | periplasm | - | tesA | -
CLPNS180pp: Cardiolipin synthase (periplasmic, n-C18:0) | 2 Phosphatidylglycerol (dioctadecanoyl, n-C18:0) <-> Cardiolipin (tetraoctadecanoyl, n-C18:0) + Glycerol | periplasm | - | clsA or clsB | -
CLPNH180pp: Cardiolipin hydrolase (periplasm, n-C18:0) | Cardiolipin (tetraoctadecanoyl, n-C18:0) + H2O -> H+ + 1,2-dioctadecanoyl-sn-glycerol 3-phosphate + Phosphatidylglycerol (dioctadecanoyl, n-C18:0) | periplasm | - | - | -
ALPATG180pp: Apolipoprotein N acyltransferase  phosphatidylglycerol  periplasm | Applipoprotein + Phosphatidylglycerol (dioctadecanoyl, n-C18:0) -> 2-Acyl-sn-glycero-3-phosphoglycerol (n-C18:0) + Lipoprotein acylated C180 | periplasm | - | lnt and PP_5226 | -
PLIPA1G180pp: Phospholipase A1 (phosphatidylglycerol, n-C18:0) (periplasm) | H2O + Phosphatidylglycerol (dioctadecanoyl, n-C18:0) -> 2-Acyl-sn-glycero-3-phosphoglycerol (n-C18:0) + H+ + Octadecanoate (n-C18:0) | periplasm | - | - | -
PLIPA2G180pp: Phospholipase A2 (phosphatidylglycerol, n-C18:0) (periplasm) | H2O + Phosphatidylglycerol (dioctadecanoyl, n-C18:0) -> 1-Acyl-sn-glycero-3-phosphoglycerol (n-C18:0) + H+ + Octadecanoate (n-C18:0) | periplasm | - | - | -
LPLIPAL1G180pp: Lysophospholipase L1 (2-acylglycerophosphoglycerol, n-C18:0) (periplasm) | 1-Acyl-sn-glycero-3-phosphoglycerol (n-C18:0) + H2O -> Glycerophosphoglycerol + H+ + Octadecanoate (n-C18:0) | periplasm | - | tesA | -
CLPNS181pp: Cardiolipin synthase (periplasmic, n-C18:1) | 2 Phosphatidylglycerol (dioctadec-11-enoyl, n-C18:1) <-> Cardiolipin (tetraoctadec-11-enoyl, n-C18:1) + Glycerol | periplasm | - | clsA or clsB | -
CLPNH181pp: Cardiolipin hydrolase (periplasm, n-C18:1) | Cardiolipin (tetraoctadec-11-enoyl, n-C18:1) + H2O -> H+ + 1,2-dioctadec-11-enoyl-sn-glycerol 3-phosphate + Phosphatidylglycerol (dioctadec-11-enoyl, n-C18:1) | periplasm | - | - | -
ALPATG181pp: Apolipoprotein N acyltransferase  phosphatidylglycerol  periplasm | Applipoprotein + Phosphatidylglycerol (dioctadec-11-enoyl, n-C18:1) -> 2-Acyl-sn-glycero-3-phosphoglycerol (n-C18:1) + Lipoprotein acylated C181 | periplasm | - | lnt and PP_5226 | -
PLIPA1G181d11pp: Phospholipase A1  phosphatidylglycerol  n C181   periplasm | H2O + Phosphatidylglycerol (dioctadec-11-enoyl, n-C18:1) -> 2-Acyl-sn-glycero-3-phosphoglycerol (n-C18:1) + H+ + Vaccenic acid | periplasm | - | - | -
PLIPA2G181d11pp: Phospholipase A2  phosphatidylglycerol  n C181   periplasm | H2O + Phosphatidylglycerol (dioctadec-11-enoyl, n-C18:1) -> 1-Acyl-sn-glycero-3-phosphoglycerol (n-C18:1) + H+ + Vaccenic acid | periplasm | - | - | -
LPLIPAL1G181d11pp: Lysophospholipase L1  2 acylglycerophosphoglycerol  n C181   periplasm | 1-Acyl-sn-glycero-3-phosphoglycerol (n-C18:1) + H2O -> Glycerophosphoglycerol + H+ + Vaccenic acid | periplasm | - | tesA | -
PGPP140pp: Phosphatidylglycerol phosphate phosphatase (periplasm, n-C14:0) | H2O + Phosphatidylglycerophosphate (ditetradecanoyl, n-C14:0) -> Phosphatidylglycerol (ditetradecanoyl, n-C14:0) + Phosphate | periplasm | - | pgpA | -
PGPP141pp: Phosphatidylglycerol phosphate phosphatase (periplasm, n-C14:1) | H2O + Phosphatidylglycerophosphate (ditetradec-7-enoyl, n-C14:1) -> Phosphatidylglycerol (ditetradec-7-enoyl, n-C14:1) + Phosphate | periplasm | - | pgpA | -
PGPP160pp: Phosphatidylglycerol phosphate phosphatase (periplasm, n-C16:0) | H2O + Phosphatidylglycerophosphate (dihexadecanoyl, n-C16:0) -> Phosphatidylglycerol (dihexadecanoyl, n-C16:0) + Phosphate | periplasm | 3.1.3.27 | pgpA | -
PGPP161pp: Phosphatidylglycerol phosphate phosphatase (periplasm, n-C16:1) | H2O + Phosphatidylglycerophosphate (dihexadec-9-enoyl, n-C16:1) -> Phosphatidylglycerol (dihexadec-9-enoyl, n-C16:1) + Phosphate | periplasm | 3.1.3.27 | pgpA | -
PGPP180pp: Phosphatidylglycerol phosphate phosphatase (periplasm, n-C18:0) | H2O + Phosphatidylglycerophosphate (dioctadecanoyl, n-C18:0) -> Phosphatidylglycerol (dioctadecanoyl, n-C18:0) + Phosphate | periplasm | 3.1.3.27 | pgpA | -
PGPP181pp: Phosphatidylglycerol phosphate phosphatase (periplasm, n-C18:1) | H2O + Phosphatidylglycerophosphate (dioctadec-11-enoyl, n-C18:1) -> Phosphatidylglycerol (dioctadec-11-enoyl, n-C18:1) + Phosphate | periplasm | 3.1.3.27 | pgpA | -
PLIPA1E160pp: Phospholipase A1 (phosphatidylethanolamine, n-C16:0) (periplasm) | H2O + Phosphatidylethanolamine (dihexadecanoyl, n-C16:0) -> 2-Acyl-sn-glycero-3-phosphoethanolamine (n-C16:0) + H+ + Hexadecanoate (n-C16:0) | periplasm | 3.1.1.32 | - | -
PLIPA1E161pp: Phospholipase A1 (phosphatidylethanolamine, n-C16:1) (periplasm) | H2O + Phosphatidylethanolamine (dihexadec-9enoyl, n-C16:1) -> 2-Acyl-sn-glycero-3-phosphoethanolamine (n-C16:1) + H+ + Hexadecenoate (n-C16:1) | periplasm | - | - | -
PLIPA1E180pp: Phospholipase A1 (phosphatidylethanolamine, n-C18:0) (periplasm) | H2O + Phosphatidylethanolamine (dioctadecanoyl, n-C18:0) -> 2-Acyl-sn-glycero-3-phosphoethanolamine (n-C18:0) + H+ + Octadecanoate (n-C18:0) | periplasm | 3.1.1.32 | - | -
PLIPA1E181d11pp: Phospholipase A1  phosphatidylethanolamine  n C181   periplasm | H2O + Phosphatidylethanolamine (dioctadec-11-enoyl, n-C18:1) -> 2-Acyl-sn-glycero-3-phosphoethanolamine (n-C18:1) + H+ + Vaccenic acid | periplasm | - | - | -
PLIPA2E160pp: Phospholipase A2 (phosphatidylethanolamine, n-C16:0) (periplasm) | H2O + Phosphatidylethanolamine (dihexadecanoyl, n-C16:0) -> 1-Acyl-sn-glycero-3-phosphoethanolamine (n-C16:0) + H+ + Hexadecanoate (n-C16:0) | periplasm | - | - | -
LPLIPAL1E160pp: Lysophospholipase L1 (2-acylglycerophosphoethanolamine, n-C16:0) (periplasm) | 1-Acyl-sn-glycero-3-phosphoethanolamine (n-C16:0) + H2O -> Sn-Glycero-3-phosphoethanolamine + H+ + Hexadecanoate (n-C16:0) | periplasm | - | tesA | -
PLIPA2E161pp: Phospholipase A2 (phosphatidylethanolamine, n-C16:1) (periplasm) | H2O + Phosphatidylethanolamine (dihexadec-9enoyl, n-C16:1) -> 1-Acyl-sn-glycero-3-phosphoethanolamine (n-C16:1) + H+ + Hexadecenoate (n-C16:1) | periplasm | - | - | -
LPLIPAL1E161pp: Lysophospholipase L1 (2-acylglycerophosphoethanolamine, n-C16:1) (periplasm) | 1-Acyl-sn-glycero-3-phosphoethanolamine (n-C16:1) + H2O -> Sn-Glycero-3-phosphoethanolamine + H+ + Hexadecenoate (n-C16:1) | periplasm | - | tesA | -
PLIPA2E180pp: Phospholipase A2 (phosphatidylethanolamine, n-C18:0) (periplasm) | H2O + Phosphatidylethanolamine (dioctadecanoyl, n-C18:0) -> 1-Acyl-sn-glycero-3-phosphoethanolamine (n-C18:0) + H+ + Octadecanoate (n-C18:0) | periplasm | - | - | -
LPLIPAL1E180pp: Lysophospholipase L1 (2-acylglycerophosphoethanolamine, n-C18:0) (periplasm) | 1-Acyl-sn-glycero-3-phosphoethanolamine (n-C18:0) + H2O -> Sn-Glycero-3-phosphoethanolamine + H+ + Octadecanoate (n-C18:0) | periplasm | - | tesA | -
PLIPA2E181d11pp: Phospholipase A2  phosphatidylethanolamine  n C181   periplasm | H2O + Phosphatidylethanolamine (dioctadec-11-enoyl, n-C18:1) -> 1-Acyl-sn-glycero-3-phosphoethanolamine (n-C18:1) + H+ + Vaccenic acid | periplasm | - | - | -
LPLIPAL1E181d11pp: Lysophospholipase L1  2 acylglycerophosphoethanolamine  n C181   periplasm | 1-Acyl-sn-glycero-3-phosphoethanolamine (n-C18:1) + H2O -> Sn-Glycero-3-phosphoethanolamine + H+ + Vaccenic acid | periplasm | - | tesA | -
CHLP: Choline phosphate phosphatase | Choline phosphate + H2O -> Choline + Phosphate | cytosol | 3.1.3.75 | pchP | -
ETHP: Ethanolamine phosphate phosphatase | Ethanolamine phosphate + H2O -> Ethanolamine + Phosphate | cytosol | 3.1.3.75 | pchP | -